# Cardiolipin Biosynthesis CL(22:5(7Z,10Z,13Z,16Z,19Z)/22:6(4Z,7Z,10Z,13Z,16Z,19Z)/14:0/18:2(9Z,12Z)) (SMP0344599)

Organism: Mus musculus
Category: Metabolite Pathway / Metabolic

## Description
Cardiolipin (CL) is an important component of the inner mitochondrial membrane where it constitutes about 20% of the total lipid composition. It is essential for the optimal function of numerous enzymes that are involved in mitochondrial energy metabolism (Wikipedia). Cardiolipin biosynthesis occurs mainly in the mitochondria, but there also exists an alternative synthesis route for CDP-diacylglycerol that takes place in the endoplasmic reticulum. This second route may supplement this pathway. All membrane-localized enzymes are coloured dark green in the image. First, dihydroxyacetone phosphate (or glycerone phosphate) from glycolysis is used by the cytosolic enzyme glycerol-3-phosphate dehydrogenase [NAD(+)] to synthesize sn-glycerol 3-phosphate. Second, the mitochondrial outer membrane enzyme glycerol-3-phosphate acyltransferase esterifies an acyl-group to the sn-1 position of sn-glycerol 3-phosphate to form 1-acyl-sn-glycerol 3-phosphate (lysophosphatidic acid or LPA). Third, the enzyme 1-acyl-sn-glycerol-3-phosphate acyltransferase converts LPA into phosphatidic acid (PA or 1,2-diacyl-sn-glycerol 3-phosphate) by esterifying an acyl-group to the sn-2 position of the glycerol backbone. PA is then transferred to the inner mitochondrial membrane to continue cardiolipin synthesis. Fourth, magnesium-dependent phosphatidate cytidylyltransferase catalyzes the conversion of PA into CDP-diacylglycerol. Fifth, CDP-diacylglycerol--glycerol-3-phosphate 3-phosphatidyltransferase synthesizes phosphatidylglycerophosphate (PGP). Sixth, phosphatidylglycerophosphatase and protein-tyrosine phosphatase dephosphorylates PGP to form phosphatidylglycerol (PG). Last, cardiolipin synthase catalyzes the synthesis of cardiolipin by transferring a phosphatidyl group from a second CDP-diacylglycerol to PG. It requires a divalent metal cation cofactor.

## References
PMID 3027100, PMID 3755721, PMID 3015943, PMID 1721057, PMID 16682971, PMID 16141072